Cardiolipin Biosynthesis CL(8:0/10:0/16:0/i-17:0) (SMP0667223)

Organism: Rattus norvegicus
Category: Metabolite Pathway / Metabolic
Propagated by homology from SMP0226310

Summary
Cardiolipin (CL) is an important component of the inner mitochondrial membrane where it constitutes about 20% of the total lipid composition. It is essential for the optimal function of numerous enzymes that are involved in mitochondrial energy metabolism (Wikipedia). Cardiolipin biosynthesis occurs mainly in the mitochondria, but there also exists an alternative synthesis route for CDP-diacylglycerol that takes place in the endoplasmic reticulum. This second route may supplement this pathway. All membrane-localized enzymes are coloured dark green in the image. First, dihydroxyacetone phosphate (or glycerone phosphate) from glycolysis is used by the cytosolic enzyme glycerol-3-phosphate dehydrogenase [NAD(+)] to synthesize sn-glycerol 3-phosphate. Second, the mitochondrial outer membrane enzyme glycerol-3-phosphate acyltransferase esterifies an acyl-group to the sn-1 position of sn-glycerol 3-phosphate to form 1-acyl-sn-glycerol 3-phosphate (lysophosphatidic acid or LPA). Third, the enzyme 1-acyl-sn-glycerol-3-phosphate acyltransferase converts LPA into phosphatidic acid (PA or 1,2-diacyl-sn-glycerol 3-phosphate) by esterifying an acyl-group to the sn-2 position of the glycerol backbone. PA is then transferred to the inner mitochondrial membrane to continue cardiolipin synthesis. Fourth, magnesium-dependent phosphatidate cytidylyltransferase catalyzes the conversion of PA into CDP-diacylglycerol. Fifth, CDP-diacylglycerol--glycerol-3-phosphate 3-phosphatidyltransferase synthesizes phosphatidylglycerophosphate (PGP). Sixth, phosphatidylglycerophosphatase and protein-tyrosine phosphatase dephosphorylates PGP to form phosphatidylglycerol (PG). Last, cardiolipin synthase catalyzes the synthesis of cardiolipin by transferring a phosphatidyl group from a second CDP-diacylglycerol to PG. It requires a divalent metal cation cofactor.

References
PMID 15057822, PMID 22673903, PMID 15489334, PMID 15632090